One subsystem of Path2Models BMID000000142406, a genome-scale metabolic model of Escherichia coli (strain ATCC 33849 / DSM 4235 / NCIB 12045 / K12 / DH1): 35 reactions and 44 genes.
The model assigns no subsystems; reactions are grouped by the KEGG pathway of their KEGG reaction, so a group may be only a fragment of its pathway. Arrows are two-way because the pipeline did not curate directions.

- alpha-D-glucose 6-phosphate(2-) ⇌ alpha-D-glucose 1-phosphate(2-) in the intracellular. alpha-D-Glucose 1-phosphate 1,6-phosphomutase (EC 5.4.2.10, 5.4.2.2, 5.4.2.5, 5.4.2.6, 5.4.2.8), encoded by EcDH1_2949 or MetaCyc_GJMW_3008_MONOMER.
- H(+) + diphosphate(3-) + UDP-D-glucose(2-) ⇌ H(+) + UTP (3-) + alpha-D-glucose 1-phosphate(2-) in the intracellular. UTP:alpha-D-glucose-1-phosphate uridylyltransferase (EC 2.7.7.9), encoded by EcDH1_1615 or EcDH1_2413 or MetaCyc_GJMW_2460_MONOMER.
- alpha-D-galactose 1-phosphate(2-) + UDP-D-glucose(2-) ⇌ alpha-D-glucose 1-phosphate(2-) + UDP-alpha-D-galactose in the intracellular. UDP-glucose:alpha-D-galactose-1-phosphate uridylyltransferase (EC 2.7.7.12), encoded by EcDH1_2884 or MetaCyc_GJMW_2936_MONOMER.
- UDP-D-glucose(2-) ⇌ UDP-alpha-D-galactose in the intracellular. UDP-glucose 4-epimerase (EC 5.1.3.2), encoded by EcDH1_2883 or MetaCyc_GJMW_2935_MONOMER.
- H(+) + diphosphate(3-) + UDP-alpha-D-galactose ⇌ H(+) + UTP (3-) + alpha-D-galactose 1-phosphate(2-) in the intracellular. UTP:alpha-D-galactose-1-phosphate uridylyltransferase (EC 2.7.7.10), encoded by EcDH1_2884.
- H(+) + alpha-D-galactose 1-phosphate(2-) + ADP ⇌ ATP + D-galactopyranose in the intracellular. ATP:D-galactose 1-phosphotransferase (EC 2.7.1.6), encoded by EcDH1_2885.
- raffinose + D-galactopyranose ⇌ stachyose + H2O in the intracellular. R03634 (EC 3.2.1.22), encoded by EcDH1_3873.
- melibiose + D-galactopyranose ⇌ manninotriose + H2O in the intracellular. R05549 (EC 3.2.1.22), encoded by EcDH1_3873.
- H2O + raffinose ⇌ sucrose + D-galactopyranose in the intracellular. Raffinose galactohydrolase (EC 3.2.1.22), encoded by EcDH1_3873.
- H2O + 3-beta-D-galactosyl-sn-glycerol ⇌ alditol + D-galactopyranose in the intracellular. Galactosylglycerol galactohydrolase (EC 3.2.1.22), encoded by EcDH1_3873.
- H2O + Epimelibiose ⇌ D-mannopyranose + D-galactopyranose in the intracellular. Epimelibiose galactohydrolase (EC 3.2.1.22), encoded by EcDH1_3873.
- H2O + 1-O-β-D-glucopyranosyl-D-mannitol ⇌ D-glucitol + D-galactopyranose in the intracellular. Melibiitol galactohydrolase (EC 3.2.1.22), encoded by EcDH1_3873.
- H2O + alpha-D-galactosyl-(1->3)-1D-myo-inositol ⇌ myo-inositol + D-galactopyranose in the intracellular. 3-O-alpha-D-Galactosyl-1D-myo-inositol galactohydrolase (EC 3.2.1.22), encoded by EcDH1_3873.
- H2O + lactose ⇌ D-galactopyranose + alpha-D-glucose in the intracellular. Lactose galactohydrolase (EC 3.2.1.108, 3.2.1.23), encoded by EcDH1_0624 or EcDH1_0625 or EcDH1_3262.
- H(+) + alpha-D-glucose 6-phosphate(2-) + ADP ⇌ ATP + alpha-D-glucose in the intracellular. ATP:alpha-D-glucose 6-phosphotransferase (EC 2.7.1.1, 2.7.1.2), encoded by EcDH1_1269.
- H2O + alpha-D-glucose 6-phosphate(2-) ⇌ phosphate + alpha-D-glucose in the intracellular. alpha-D-Glucose 6-phosphate phosphohydrolase (EC 3.1.3.9), encoded by EcDH1_1269.
- H2O + galactan ⇌ galactan + D-galactopyranose in the intracellular. Galactan galactohydrolase (EC 3.2.1.23), encoded by EcDH1_3262.
- melibiose + H2O ⇌ D-glucopyranose + D-galactopyranose in the intracellular. melibiose galactohydrolase (EC 3.2.1.20, 3.2.1.22), encoded by EcDH1_3873.
- sucrose + H2O ⇌ beta-D-fructofuranose + D-glucopyranose in the intracellular. sucrose glucohydrolase (EC 3.2.1.10, 3.2.1.20, 3.2.1.26, 3.2.1.48), encoded by EcDH1_3206 or EcDH1_4108.
- 2 H(+) + D-tagatose 1,6-bisphosphate + UDP ⇌ UTP (3-) + D-tagatofuranose 6-phosphate(2-) in the intracellular. UTP:D-Tagatose 6-phosphate 1-phosphotransferase (EC 2.7.1.11), encoded by EcDH1_1919 or EcDH1_4069.
- H(+) + NADH(2-) + D-tagatofuranose 6-phosphate(2-) ⇌ galactitol 1-phosphate + NAD(+) in the intracellular. Galactitol-1-phosphate:NAD oxidoreductase (EC 1.1.1.-, 1.1.1.251), encoded by EcDH1_1567.
- 2 H(+) + galactitol 1-phosphate + Protein histidine ⇌ galactitol + Protein N(pi)-phospho-L-histidine in the intracellular. Protein-N(pai)-phosphohistidine:sugar N(pai)-phosphotransferase (EC 2.7.1.69), encoded by EcDH1_1563 or EcDH1_1566 or EcDH1_3695 or EcDH1_3696 or EcDH1_3698.
- 2 H(+) + Protein histidine + N-acetyl-D-galactosamine 6-phosphate ⇌ N-acetyl-D-galactosamine + Protein N(pi)-phospho-L-histidine in the intracellular. Protein-N(pai)-phosphohistidine:N-Acetyl-D-galactosamine N(pai)-phosphotransferase (EC 2.7.1.69), encoded by EcDH1_0571 or EcDH1_0572.
- 2 H(+) + D-galactosamine 6-phosphate + Protein histidine ⇌ Protein N(pi)-phospho-L-histidine + D-Chondrosamine in the intracellular. Protein-N(pai)-phosphohistidine:D-Galactosamine N(pai)-phosphotransferase (EC 2.7.1.69), encoded by EcDH1_0565 or EcDH1_0566 or EcDH1_0567.
- H(+) + D-tagatose 1,6-bisphosphate + ADP ⇌ ATP + D-tagatofuranose 6-phosphate(2-) in the intracellular. ATP:D-tagatose-6-phosphate 1-phosphotransferase (EC 2.7.1.11, 2.7.1.144, 2.7.1.145, 2.7.1.56), encoded by EcDH1_1919 or EcDH1_4069.
- 2 H(+) + D-tagatose 1,6-bisphosphate + CDP ⇌ CTP(3-) + D-tagatofuranose 6-phosphate(2-) in the intracellular. CTP:D-Tagatose 6-phosphate 1-phosphotransferase (EC 2.7.1.11), encoded by EcDH1_1919 or EcDH1_4069.
- 2 H(+) + D-tagatose 1,6-bisphosphate + IDP ⇌ ITP(3-) + D-tagatofuranose 6-phosphate(2-) in the intracellular. ITP:D-Tagatose 6-phosphate 1-phosphotransferase (EC 2.7.1.11), encoded by EcDH1_1919 or EcDH1_4069.
- H(+) + H2O + D-galactosamine 6-phosphate ⇌ H(+) + NH4(+) + D-tagatofuranose 6-phosphate(2-) in the intracellular. R08365 (EC 3.5.99.-, 5.3.1.-), encoded by EcDH1_0564.
- D-tagatofuranose 6-phosphate(2-) ⇌ D-galactose 6-phosphate in the intracellular. D-Galactose 6-phosphate ketol-isomerase (EC 5.3.1.26), encoded by MetaCyc_GJMW_3987_MONOMER.
- UDP-alpha-D-galactose ⇌ UDP-alpha-D-galactofuranose in the intracellular. UDP-D-galactopyranose furanomutase (EC 5.4.99.9), encoded by MetaCyc_GJMW_1658_MONOMER.
- D-tagatose 1,6-bisphosphate ⇌ D-glyceraldehyde 3-phosphate + glycerone phosphate in the intracellular. D-tagatose 1,6-bisphosphate D-glyceraldehyde-3-phosphate-lyase (glycerone-phosphate-forming) (EC 4.1.2.40), encoded by EcDH1_0568 or EcDH1_0573 or EcDH1_1561 or EcDH1_1562.
- pyruvate + D-glyceraldehyde 3-phosphate ⇌ 6-phosphonato-2-dehydro-3-deoxy-D-galactate(3-) in the intracellular. 2-dehydro-3-deoxy-D-galactonate-6-phosphate D-glyceraldehyde-3-phosphate-lyase (pyruvate-forming) (EC 4.1.2.21), encoded by EcDH1_0010 or MetaCyc_GJMW_10_MONOMER.
- H(+) + ADP + 6-phosphonato-2-dehydro-3-deoxy-D-galactate(3-) ⇌ 2-dehydro-3-deoxy-D-galactonate + ATP in the intracellular. ATP:2-dehydro-3-deoxy-galactonokinase (EC 2.7.1.58), encoded by EcDH1_0009 or MetaCyc_GJMW_9_MONOMER.
- D-galactonate ⇌ 2-dehydro-3-deoxy-D-galactonate + H2O in the intracellular. D-Galactonate hydro-lyase (EC 4.2.1.6), encoded by EcDH1_0011 or MetaCyc_GJMW_11_MONOMER.
- H2O + N-acetyl-D-galactosamine 6-phosphate ⇌ acetate + D-galactosamine 6-phosphate in the intracellular. N-acetyl-D-galactosamine 6-phosphate amidohydrolase (EC 3.5.1.25), encoded by MetaCyc_GJMW_3019_MONOMER.

Genes: EcDH1_2949, MetaCyc_GJMW_3008_MONOMER, EcDH1_1269, EcDH1_1615, EcDH1_2413, MetaCyc_GJMW_2460_MONOMER, EcDH1_1567, EcDH1_1563, EcDH1_1566, EcDH1_3695, EcDH1_3696, EcDH1_3698, EcDH1_3873, EcDH1_1919, EcDH1_4069, EcDH1_0568, EcDH1_0573, EcDH1_1561, EcDH1_1562, EcDH1_0010, MetaCyc_GJMW_10_MONOMER, EcDH1_3206, EcDH1_4108, EcDH1_0624, EcDH1_0625, EcDH1_3262, EcDH1_2883, MetaCyc_GJMW_2935_MONOMER, EcDH1_2884, MetaCyc_GJMW_2936_MONOMER, EcDH1_2885, EcDH1_0009, MetaCyc_GJMW_9_MONOMER, EcDH1_0011, MetaCyc_GJMW_11_MONOMER, EcDH1_0571, EcDH1_0572, EcDH1_0564, EcDH1_0565, EcDH1_0566, EcDH1_0567, MetaCyc_GJMW_3019_MONOMER, MetaCyc_GJMW_3987_MONOMER, MetaCyc_GJMW_1658_MONOMER

Subsystem: Galactose metabolism